Pentose phosphate pathway - Arthrobacter sp. PGP41
KEGG pathway arth00030
Organism: Arthrobacter sp. PGP41 (Prokaryotes > Bacteria > Actinomycetota > Arthrobacter)
Projected from a reference pathway through KEGG orthologs, so not all of it need apply to this organism.
Class: Metabolism > Carbohydrate metabolism

Pentose phosphate pathway (Pentose phosphate cycle) (module M00004, complete in this genome)
1. beta-D-Glucose 6-phosphate => D-Glucono-1,5-lactone 6-phosphate. beta-D-Glucose 6-phosphate + NADP+ <=> D-Glucono-1,5-lactone 6-phosphate + NADPH + H+ (R02736, EC 1.1.1.363, 1.1.1.49). Catalysed by glucose-6-phosphate 1-dehydrogenase: C3B78_09860, C3B78_12040. Alternatively: beta-D-Glucose 6-phosphate + NAD+ <=> D-Glucono-1,5-lactone 6-phosphate + NADH + H+ (R10907, EC 1.1.1.363). Catalysed by glucose-6-phosphate 1-dehydrogenase: C3B78_09860, C3B78_12040.
2. D-Glucono-1,5-lactone 6-phosphate => 6-Phospho-D-gluconate. D-Glucono-1,5-lactone 6-phosphate + H2O <=> 6-Phospho-D-gluconate (R02035, EC 3.1.1.31). Catalysed by 6-phosphogluconolactonase: pgl (C3B78_09850).
3. 6-Phospho-D-gluconate => D-Ribulose 5-phosphate. 6-Phospho-D-gluconate + NADP+ <=> D-Ribulose 5-phosphate + CO2 + NADPH + H+ (R01528, EC 1.1.1.44). Catalysed by 6-phosphogluconate dehydrogenase: gnd (C3B78_00015), C3B78_11875. Alternatively: 6-Phospho-D-gluconate + NAD+ <=> D-Ribulose 5-phosphate + CO2 + NADH + H+ (R10221, EC 1.1.1.343). Catalysed by 6-phosphogluconate dehydrogenase: gnd, C3B78_11875.
4. D-Ribulose 5-phosphate <=> D-Xylulose 5-phosphate (R01529, EC 5.1.3.1). Catalysed by ribulose-phosphate 3-epimerase: rpe (C3B78_07970).
5. From the product of step 3: D-Ribulose 5-phosphate <=> D-Ribose 5-phosphate. D-Ribose 5-phosphate <=> D-Ribulose 5-phosphate (R01056, EC 5.3.1.6). Catalysed by ribose 5-phosphate isomerase B: C3B78_01675, C3B78_10710, C3B78_11685.
6. D-Ribose 5-phosphate + D-Xylulose 5-phosphate <=> Sedoheptulose 7-phosphate + D-Glyceraldehyde 3-phosphate. Sedoheptulose 7-phosphate + D-Glyceraldehyde 3-phosphate <=> D-Ribose 5-phosphate + D-Xylulose 5-phosphate (R01641, EC 2.2.1.1). Catalysed by transketolase: C3B78_01645, C3B78_01650, C3B78_09875.
7. Sedoheptulose 7-phosphate + D-Glyceraldehyde 3-phosphate <=> D-Erythrose 4-phosphate + D-Fructose 6-phosphate (R08575, EC 2.2.1.2). Catalysed by transaldolase: tal (C3B78_09870).
8. D-Erythrose 4-phosphate + D-Xylulose 5-phosphate <=> D-Fructose 6-phosphate + D-Glyceraldehyde 3-phosphate. D-Fructose 6-phosphate + D-Glyceraldehyde 3-phosphate <=> D-Erythrose 4-phosphate + D-Xylulose 5-phosphate (R01067, EC 2.2.1.1). Catalysed by transketolase: C3B78_01645, C3B78_01650, C3B78_09875.
9. D-Fructose 6-phosphate <=> alpha-D-Glucose 6-phosphate. alpha-D-Glucose 6-phosphate <=> D-Fructose 6-phosphate (R13199, EC 5.3.1.9). Catalysed by glucose-6-phosphate isomerase: C3B78_09865.
10. alpha-D-Glucose 6-phosphate <=> beta-D-Glucose 6-phosphate (R02739, EC 5.3.1.9). Catalysed by glucose-6-phosphate isomerase: C3B78_09865.

Formaldehyde assimilation, ribulose monophosphate pathway (module M00345, complete in this genome)
1. D-Ribulose 5-phosphate + Formaldehyde <=> D-arabino-Hex-3-ulose 6-phosphate (R05338, EC 4.1.2.43). Catalysed by 3-hexulose-6-phosphate synthase: hxlA (C3B78_00800).
2. D-arabino-Hex-3-ulose 6-phosphate <=> D-Fructose 6-phosphate (R05339, EC 5.3.1.27). Catalysed by 6-phospho-3-hexuloisomerase: hxlB (C3B78_00805).
3. D-Fructose 6-phosphate => D-Fructose 1,6-bisphosphate. ATP + D-Fructose 6-phosphate <=> ADP + D-Fructose 1,6-bisphosphate (R00756, EC 2.7.1.11). Catalysed by ATP-dependent phosphofructokinase / diphosphate-dependent phosphofructokinase: C3B78_11140, C3B78_14385.
4. D-Fructose 1,6-bisphosphate <=> D-Glyceraldehyde 3-phosphate. D-Fructose 1,6-bisphosphate <=> Glycerone phosphate + D-Glyceraldehyde 3-phosphate (R01068, EC 4.1.2.13). Catalysed by fructose-bisphosphate aldolase, class II: C3B78_02565, C3B78_04615.

Further reactions
2-Dehydro-3-deoxy-6-phospho-D-gluconate <=> D-Glyceraldehyde 3-phosphate + Pyruvate (R05605, EC 4.1.2.14). Catalysed by 2-dehydro-3-deoxyphosphogluconate aldolase / (4S)-4-hydroxy-2-oxoglutarate aldolase: C3B78_00665, C3B78_01750, C3B78_09185.
D-Ribose 5-phosphate <=> 5-Phospho-alpha-D-ribose 1-diphosphate. ATP + D-Ribose 5-phosphate <=> AMP + 5-Phospho-alpha-D-ribose 1-diphosphate (R01049, EC 2.7.6.1). Catalysed by ribose-phosphate pyrophosphokinase: C3B78_05970.
2-Dehydro-3-deoxy-D-gluconate => 2-Dehydro-3-deoxy-6-phospho-D-gluconate. ATP + 2-Dehydro-3-deoxy-D-gluconate <=> ADP + 2-Dehydro-3-deoxy-6-phospho-D-gluconate (R01541, EC 2.7.1.45). Catalysed by 2-dehydro-3-deoxygluconokinase: C3B78_00655, C3B78_01755.
D-Xylulose 5-phosphate => D-Glyceraldehyde 3-phosphate. D-Xylulose 5-phosphate + Orthophosphate <=> Acetyl phosphate + D-Glyceraldehyde 3-phosphate + H2O (R01621, EC 4.1.2.9). Catalysed by xylulose-5-phosphate/fructose-6-phosphate phosphoketolase: C3B78_01130.
D-Fructose 6-phosphate <=> D-Fructose 1,6-bisphosphate. Diphosphate + D-Fructose 6-phosphate <=> Orthophosphate + D-Fructose 1,6-bisphosphate (R00764, EC 2.7.1.90). Catalysed by ATP-dependent phosphofructokinase / diphosphate-dependent phosphofructokinase: C3B78_11140, C3B78_14385.
D-Fructose 1,6-bisphosphate => D-Fructose 6-phosphate. D-Fructose 1,6-bisphosphate + H2O <=> D-Fructose 6-phosphate + Orthophosphate (R00762, EC 3.1.3.11). Catalysed by fructose-1,6-bisphosphatase II: glpX (C3B78_05800).
alpha-D-Glucose 6-phosphate <=> beta-D-Fructose 6-phosphate (R02740, EC 5.3.1.9). Catalysed by glucose-6-phosphate isomerase: C3B78_09865.
D-Gluconic acid => 6-Phospho-D-gluconate. ATP + D-Gluconic acid <=> ADP + 6-Phospho-D-gluconate (R01737, EC 2.7.1.12). Catalysed by gluconokinase: C3B78_05215, C3B78_17325.
D-Glucono-1,5-lactone => D-Gluconic acid. D-Glucono-1,5-lactone + H2O <=> D-Gluconic acid (R01519, EC 3.1.1.17). Catalysed by gluconolactonase: C3B78_09595.
D-Ribose <=> D-Ribose 5-phosphate. ATP + D-Ribose <=> ADP + D-Ribose 5-phosphate (R01051, EC 2.7.1.15). Catalysed by ribokinase: C3B78_05075, C3B78_08265.
alpha-D-Ribose 1-phosphate <=> D-Ribose 5-phosphate (R01057, EC 5.4.2.2). Catalysed by phosphoglucomutase: C3B78_01025.
2-Deoxy-D-ribose 5-phosphate <=> D-Glyceraldehyde 3-phosphate. 2-Deoxy-D-ribose 5-phosphate <=> D-Glyceraldehyde 3-phosphate + Acetaldehyde (R01066, EC 4.1.2.4). Catalysed by deoxyribose-phosphate aldolase: deoC (C3B78_06035).
Deoxyribose <=> 2-Deoxy-D-ribose 5-phosphate. 2-Deoxy-D-ribose 5-phosphate + ADP <=> Deoxyribose + ATP (R02750, EC 2.7.1.15). Catalysed by ribokinase: C3B78_05075, C3B78_08265.

Modules complete in this genome
Glucuronate degradation, glucuronate => pyruvate + glyceraldehyde-3P (M00061)
Formaldehyde assimilation, ribulose monophosphate pathway (M00345)
Pentose phosphate pathway (Pentose phosphate cycle) (M00004)
PRPP biosynthesis, ribose-5P => PRPP (M00005)
Pentose phosphate pathway, oxidative phase, glucose-6P => ribulose-5P (M00006)
Pentose phosphate pathway, non-oxidative phase, fructose-6P => ribose-5P (M00007)
